glycerol-3-phosphate to cytochrome bo oxidase electron transfer in an organism or community that the file does not name
Subsystem of filtered-Reactions.tbl (DriesClose/Validation-PaRMMoSaHN), a genome-scale metabolic model of an organism or community that the file does not name. It holds 7 reactions and 1 gene.

- Glycerol-3-phosphate + Menaquinone 7 → Glycerone-phosphate + mql7 in the cytosol. glycerol-3-phosphate dehydrogenase (menaquinone 7) (EC 1.1.5.3), encoded by KDHFCO_05760.
- Glycerol-3-phosphate + Ubiquinone-8 → Glycerone-phosphate + Ubiquinol-8 in the cytosol. sn-glycerol 3-phosphate:ubiquinone-8 oxidoreductase (EC 1.1.5.3), encoded by KDHFCO_05760.
- Glycerol-3-phosphate + Menaquinone 8 → Glycerone-phosphate + Menaquinol 8 in the cytosol. glycerol-3-phosphate dehydrogenase (menaquinone-8) (EC 1.1.5.3), encoded by KDHFCO_05760.
- Glycerol-3-phosphate + 2-Demethylmenaquinone 8 → Glycerone-phosphate + 2-Demethylmenaquinol 8 in the cytosol. anaerobic glycerol-3-phosphate dehydrogenase (EC 1.1.5.3), encoded by KDHFCO_05760.
- Glycerol-3-phosphate + methylmenaquinone 7 → Glycerone-phosphate + methymenaquinol 7 in the cytosol. glycerol-3-phosphate dehydrogenase (methylmenaquinone 7) (EC 1.1.5.3), encoded by KDHFCO_05760.
- Glycerol-3-phosphate + Q → Glycerone-phosphate + QH2 in the cytosol. sn-glycerol 3-phosphate:ubiquinone oxidoreductase (EC 1.1.5.3), encoded by KDHFCO_05760.
- Glycerol-3-phosphate + Chinone → Glycerone-phosphate + Quinol in the cytosol. sn-glycerol 3-phosphate:quinone oxidoreductase (EC 1.1.5.3), encoded by KDHFCO_05760.